Transport in Actinomyces graevenitzii
Subsystem of 55565.562 (emmamglass/ProbioticsAndWomensHealth), a genome-scale metabolic model of Actinomyces graevenitzii. It holds 42 reactions.
The model file names no subsystems; reactions are grouped by the subsystem or pathway that their identifiers have in BiGG, VMH, KEGG or MetaCyc, so a group may be only a fragment of its pathway.

- 2 Cl- [extracellular] + H+ [extracellular] <=> H+ [cytosol] + 2 Cl- [cytosol]. Chloride/Proton Antiport, no gene assigned.
- Pyridoxol [extracellular] <=> Pyridoxol [cytosol]. Vitamin B6 Transport (Plasma Membrane), no gene assigned.
- PAN [extracellular] <=> PAN [cytosol]. Pantothenate transport via diffusion, no gene assigned.
- 2 Phosphate [extracellular] + D-mannose-6-phosphate [extracellular] <=> 2 Phosphate [cytosol] + D-mannose-6-phosphate [cytosol]. Mannose-6-phosphate transport via phosphate antiport, no gene assigned.
- D-mannose-6-phosphate [extracellular] + H+ [extracellular] <=> H+ [cytosol] + D-mannose-6-phosphate [cytosol]. MAN6P transport in/out via proton symport, no gene assigned.
- Thiamin [extracellular] + H2O [extracellular] + ATP [cytosol] => ADP [cytosol] + Phosphate [cytosol] + H+ [cytosol] + Thiamin [cytosol]. Thiamine Transport Via Abc System (EC 7.6.2.p), no gene assigned.
- Riboflavin [extracellular] <=> Riboflavin [cytosol]. Riboflavin permease, no gene assigned.
- Adenosine [extracellular] <=> Adenosine [cytosol]. adenosine transport via diffusion (extracellular to periplasm), no gene assigned.
- XAN [extracellular] + H+ [extracellular] <=> H+ [cytosol] + XAN [cytosol]. Xanthine ion-coupled transport (EC 2.A.40.-.-), no gene assigned.
- Nitrite [extracellular] + 3 Menaquinol 8 [extracellular] + H+ [extracellular] => 3 Menaquinone 8 [cytosol] + 2 H2O [cytosol] + NH3 [cytosol]. Nitrite reductase (Menaquinol-8), no gene assigned.
- Trithionate [extracellular] + Menaquinol 8 [extracellular] <=> Sulfite [cytosol] + H2S2O3 [cytosol] + Menaquinone 8 [cytosol]. Trithionate Reductase, no gene assigned.
- Nicotinamide [extracellular] <=> Nicotinamide [cytosol]. Nicotinamide Transport, no gene assigned.
- 2 L-Alanine [extracellular] + 2 H+ [extracellular] <=> 2 L-Alanine [cytosol] + 2 H+ [cytosol]. Cotransport of L-alanine and H+, no gene assigned.
- 2 L-Leucine [extracellular] + 2 H+ [extracellular] <=> 2 H+ [cytosol] + 2 L-Leucine [cytosol]. Cotransport of L-leucine and H+, no gene assigned.
- H2O [extracellular] + ATP [cytosol] + Mg [extracellular] => ADP [cytosol] + Phosphate [cytosol] + H+ [cytosol] + Mg [cytosol]. Mg2+-Importing Atpase (EC 3.6.3.2, 7.2.2.m), no gene assigned.
- L-Glutamate [extracellular] + L-Proline [extracellular] <=> L-Glutamate [cytosol] + L-Proline [cytosol]. -, no gene assigned.
- L-Glutamate [extracellular] + L-Aspartate [extracellular] <=> L-Glutamate [cytosol] + L-Aspartate [cytosol]. Aspartate-glutamate transporter, no gene assigned.
- 2 L-Histidine [extracellular] + 2 H+ [extracellular] <=> 2 L-Histidine [cytosol] + 2 H+ [cytosol]. Cotransport of L-histidine and H+, no gene assigned.
- Co2+ [extracellular] + H2O [extracellular] + ATP [cytosol] <=> ADP [cytosol] + Phosphate [cytosol] + H+ [cytosol] + Co2+ [cytosol]. Rxnbwi-115367.Ce, no gene assigned.
- Sulfate [extracellular] + 2 Na+ [extracellular] <=> Sulfate [cytosol] + 2 Na+ [cytosol]. sulfate transport via sodium symport, no gene assigned.
- Mn2+ [extracellular] + H2O [extracellular] + ATP [cytosol] <=> Mn2+ [cytosol] + ADP [cytosol] + Phosphate [cytosol] + H+ [cytosol]. Abc-Type Manganese Permease Complex (EC 3.6.3.35, 3.A.1.15.-, 7.2.2.c), no gene assigned.
- 2 L-Methionine [extracellular] + 2 H+ [extracellular] <=> 2 L-Methionine [cytosol] + 2 H+ [cytosol]. Cotransport of L-methionine and H+, no gene assigned.
- D-Fructose [extracellular] + Phosphoenolpyruvate [cytosol] => Pyruvate [cytosol] + D-fructose-6-phosphate [cytosol]. Fructose transport via PEP:Pyr PTS (f6p generating), no gene assigned.
- BIOT [extracellular] + H2O [extracellular] + ATP [cytosol] => ADP [cytosol] + Phosphate [cytosol] + H+ [cytosol] + BIOT [cytosol]. Biotin ABC transporter, no gene assigned.
- 2 H+ [extracellular] + 2 L-Cysteine [extracellular] <=> 2 H+ [cytosol] + 2 L-Cysteine [cytosol]. Cotransport of L-cysteine and H+, no gene assigned.
- Citrulline [extracellular] <=> Citrulline [cytosol]. TRANS-RXN-227.cm, no gene assigned.
- Cytidine [extracellular] <=> Cytidine [cytosol]. cytidine transport via diffusion (extracellular to periplasm), no gene assigned.
- H2O [extracellular] + ATP [cytosol] + Ca2+ [extracellular] <=> ADP [cytosol] + Phosphate [cytosol] + Ca2+ [cytosol] + H+ [cytosol]. calcium efflux  via ABC system (EC 3.6.3.-, 3.6.3.8, 7.2.2.h), no gene assigned.
- H2O [extracellular] + ATP [cytosol] + L-Tryptophan [extracellular] => ADP [cytosol] + Phosphate [cytosol] + L-Tryptophan [cytosol] + H+ [cytosol]. Nonpolar-Amino-Acid-Transporting Atpase (EC 3.6.3.22), no gene assigned.
- Folate [extracellular] <=> Folate [cytosol]. Folate Transport (Plasma Membrane), no gene assigned.
- 2 L-Phenylalanine [extracellular] + 2 H+ [extracellular] <=> 2 L-Phenylalanine [cytosol] + 2 H+ [cytosol]. Cotransport of L-phenylalanine and H+, no gene assigned.
- H2O [extracellular] + ATP [cytosol] + L-Tyrosine [extracellular] => ADP [cytosol] + Phosphate [cytosol] + H+ [cytosol] + L-Tyrosine [cytosol]. ATP phosphohydrolase (polar-amino-acid-importing) (EC 3.6.3.21), no gene assigned.
- 2 NADPH [cytosol] + O2 [cytosol] + 14 H+ [cytosol] => 2 H2O [extracellular] + 2 NADP [cytosol] + 12 H+ [extracellular]. Light_rxn_1, no gene assigned.
- L-Isoleucine [extracellular] + Na+ [extracellular] <=> L-Isoleucine [cytosol] + Na+ [cytosol]. L-Isoleucine Transport In Via Sodium Symport, no gene assigned.
- H+ [extracellular] + L-Valine [extracellular] <=> H+ [cytosol] + L-Valine [cytosol]. Trans-Rxnbwi-115637.Ce.Maizeexp.Val_Val, no gene assigned.
- D-Glucose [extracellular] + Phosphoenolpyruvate [cytosol] => Pyruvate [cytosol] + D-glucose-6-phosphate [cytosol]. D-Glucose Transport Via Pep:Pyr Pts, no gene assigned.
- L-Lysine [extracellular] <=> L-Lysine [cytosol]. L-lysine transport via diffusion (extracellular to periplasm), no gene assigned.
- H+ [extracellular] + L-Threonine [extracellular] <=> H+ [cytosol] + L-Threonine [cytosol]. L-threonine efflux transport via proton antiport (periplasm), no gene assigned.
- L-Arginine [extracellular] + L-Glutamine [extracellular] <=> L-Arginine [cytosol] + L-Glutamine [cytosol]. sodium independent glutamine/arginine exchange, no gene assigned.
- 2 Glycine [extracellular] + 2 H+ [extracellular] <=> 2 Glycine [cytosol] + 2 H+ [cytosol]. Cotransport of L-glycine and H+, no gene assigned.
- H+ [extracellular] + L-Asparagine [extracellular] <=> H+ [cytosol] + L-Asparagine [cytosol]. Trans-Rxnbwi-115637.Ce.Maizeexp.Asn_Asn, no gene assigned.
- 2 L-Serine [extracellular] + 2 H+ [extracellular] <=> 2 L-Serine [cytosol] + 2 H+ [cytosol]. Cotransport of L-serine and H+, no gene assigned.